# Cardiolipin Biosynthesis CL(11:0/a-15:0/i-18:0/21:0) (SMP0260744)

Organism: Mus musculus
Category: Metabolite Pathway / Metabolic

## Summary
Cardiolipin (CL) is an important component of the inner mitochondrial membrane where it constitutes about 20% of the total lipid composition. It is essential for the optimal function of numerous enzymes that are involved in mitochondrial energy metabolism (Wikipedia). Cardiolipin biosynthesis occurs mainly in the mitochondria, but there also exists an alternative synthesis route for CDP-diacylglycerol that takes place in the endoplasmic reticulum. This second route may supplement this pathway. All membrane-localized enzymes are coloured dark green in the image. First, dihydroxyacetone phosphate (or glycerone phosphate) from glycolysis is used by the cytosolic enzyme glycerol-3-phosphate dehydrogenase [NAD(+)] to synthesize sn-glycerol 3-phosphate. Second, the mitochondrial outer membrane enzyme glycerol-3-phosphate acyltransferase esterifies an acyl-group to the sn-1 position of sn-glycerol 3-phosphate to form 1-acyl-sn-glycerol 3-phosphate (lysophosphatidic acid or LPA). Third, the enzyme 1-acyl-sn-glycerol-3-phosphate acyltransferase converts LPA into phosphatidic acid (PA or 1,2-diacyl-sn-glycerol 3-phosphate) by esterifying an acyl-group to the sn-2 position of the glycerol backbone. PA is then transferred to the inner mitochondrial membrane to continue cardiolipin synthesis. Fourth, magnesium-dependent phosphatidate cytidylyltransferase catalyzes the conversion of PA into CDP-diacylglycerol. Fifth, CDP-diacylglycerol--glycerol-3-phosphate 3-phosphatidyltransferase synthesizes phosphatidylglycerophosphate (PGP). Sixth, phosphatidylglycerophosphatase and protein-tyrosine phosphatase dephosphorylates PGP to form phosphatidylglycerol (PG). Last, cardiolipin synthase catalyzes the synthesis of cardiolipin by transferring a phosphatidyl group from a second CDP-diacylglycerol to PG. It requires a divalent metal cation cofactor.

## References
PMID 3027100, PMID 3755721, PMID 3015943, PMID 1721057, PMID 16682971, PMID 16141072